One subsystem of Mpul_smetana (saranicolesousa/S4WC), a genome-scale metabolic model of an organism or community that the file does not name: 10 reactions and 7 genes.
The model file names no subsystems; reactions are grouped by the subsystem or pathway that their identifiers have in BiGG, VMH, KEGG or MetaCyc, so a group may be only a fragment of its pathway.

1. primary alcohol:NAD+ oxidoreductase (1.1.1.1)
   2-Methylbutanal + H+ + NADH(2-) <-> 2-methylbutan-1-ol + NAD(1-)  (cytosol)
   Genes: QBM89899.1 or QBM89762.1

2. primary alcohol:NAD+ oxidoreductase (1.1.1.1)
   2-methylpropanal + H+ + NADH(2-) <-> isobutanol + NAD(1-)  (cytosol)
   Genes: QBM89899.1 or QBM89762.1

3. primary alcohol:NAD+ oxidoreductase (1.1.1.1)
   2-Methylbutanal + H+ + NADPH(4-) -> 2-methylbutan-1-ol + NADP(3-)  (cytosol)
   Genes: QBM89899.1 or QBM89762.1

4. (S)-3-Hydroxybutanoyl-CoA:NAD+ oxidoreductase (1.1.1.35), EC 1.1.1.211, 2.3.1.16
   (R)-3-hydroxy-butanoyl-CoA + NAD(1-) -> acetoacetyl-CoA(4-) + H+ + NADH(2-)  (peroxisome)
   Genes: QBM86305.1 or QBM85731.1 or QBM88207.1

5. acetyl-CoA:acetyl-CoA C-acetyltransferase (2.3.1.9)
   2 acetyl-CoA(4-) <-> acetoacetyl-CoA(4-) + coenzyme A(4-)  (peroxisome)
   Genes: QBM86680.1

6. decanoyl-CoA:electron-transfer flavoprotein 2.3-oxidoreductase (1.3.8.7|1.3.8.8)
   decanoyl-CoA + FAD(3-) + H+ -> (2E)-decenoyl-CoA + FADH2(2-)  (mitochondrion)
   Genes: QBM88245.1

7. lauroyl-CoA:electron-transfer flavoprotein 2.3-oxidoreductase (1.3.8.7|1.3.8.8)
   dodecanoyl-CoA + FAD(3-) -> (2E)-dodecenoyl-CoA + FADH2(2-) + H+  (mitochondrion)
   Genes: QBM88245.1

8. palmitoyl-CoA:electron-transfer flavoprotein 2.3-oxidoreductase (1.3.8.7|1.3.8.8|1.3.8.9)
   palmitoyl-CoA(4-) + FAD(3-) + H+ -> (2E)-hexadecenoyl-CoA + FADH2(2-)  (mitochondrion)
   Genes: QBM88245.1

9. acetyl-CoA:acetyl-CoA C-acetyltransferase (2.3.1.9)
   2 acetyl-CoA(4-) <-> acetoacetyl-CoA(4-) + coenzyme A(4-)  (cytosol)
   Genes: QBM86680.1

10. acetyl-CoA:acetyl-CoA C-acetyltransferase (2.3.1.9)
   2 acetyl-CoA(4-) <-> acetoacetyl-CoA(4-) + coenzyme A(4-)  (mitochondrion)
   Genes: QBM86680.1

Genes: QBM89899.1, QBM89762.1, QBM86305.1, QBM85731.1, QBM88207.1, QBM88245.1, QBM86680.1

Subsystem: Fatty Acid Degradation